SRR9220463.asm1 (Gibbons-Lab/2021_microbiome_course_data): Inorganic Ion Transport and Metabolism
Organism: an organism or community that the file does not name
105 reactions and 116 genes.
The model file names no subsystems; reactions are grouped by the subsystem or pathway that their identifiers have in BiGG, VMH, KEGG or MetaCyc, so a group may be only a fragment of its pathway.

reaction | equation | compartment | EC | gene rule | PMID
ASR: Arsenate reductase | Arsenate + 2 Reduced glutathione + 2 H+ -> Arsenite + Oxidized glutathione + H2O | cytosol | 1.20.4.1 | k141_186_13 or (k141_141_22 and k141_75_26) | -
CA2t3pp: Calcium (Ca+2) transport out via proton antiport (periplasm) | Calcium [cytosol] + H+ [periplasm] -> Calcium [periplasm] + H+ [cytosol] | several | - | k141_65_19 | -
CAt6pp: Calcium / sodium antiporter (1:1) | Calcium [cytosol] + Sodium [periplasm] <-> Calcium [periplasm] + Sodium [cytosol] | several | - | k141_148_179 | -
CPGNR2: Coprogen(Fe(III)) reductase | 2 Coprogen + Reduced FMN -> 2 Coprogen unloaded (no Fe(III)) + 2 Fe2+ + FMN C17H19N4O9P + 2 H+ | cytosol | - | - | -
CPGNUtpp: Coprogen unloaded secretion | Coprogen unloaded (no Fe(III)) [cytosol] + H+ [periplasm] -> Coprogen unloaded (no Fe(III)) [periplasm] + H+ [cytosol] | several | - | - | -
CPGNUtex: Coprogen unloaded secretion (extracellular) | Coprogen unloaded (no Fe(III)) [periplasm] + H+ [periplasm] -> Coprogen unloaded (no Fe(III)) [extracellular space] + H+ [cytosol] | several | - | - | -
FE2t3pp: Iron (Fe+2) transport out via proton antiport (periplasm) | Fe2+ [cytosol] + H+ [periplasm] -> Fe2+ [periplasm] + H+ [cytosol] | several | - | k141_130_81 | -
FE2abcpp: Iron (II) transport via ABC system (periplasm) | ATP [cytosol] + Fe2+ [periplasm] + H2O [cytosol] -> ADP [cytosol] + Fe2+ [cytosol] + H+ [cytosol] + Phosphate [cytosol] | several | - | k141_75_148 or (k141_65_88 and k141_65_89 and k141_65_90 and k141_65_91) | -
FE2t2pp: Iron (II) transport in via proton symport (periplasm) | Fe2+ [periplasm] + H+ [periplasm] -> Fe2+ [cytosol] + H+ [cytosol] | several | - | k141_186_98 | -
FE2tpp: Iron (+2) transport in via permease (no H+) | Fe2+ [periplasm] -> Fe2+ [cytosol] | several | - | k141_148_35 | -
FEROpp: Ferroxidase | 4 Fe2+ + 4 H+ + O2 -> 4 Iron (Fe3+) + 2 H2O | periplasm | 1.16.3.1 | k141_159_286 or k141_41_3 | -
FE3abcpp: Iron (III) transport via ABC system (periplasm to cytoplasm) | ATP [cytosol] + Iron (Fe3+) [periplasm] + H2O [cytosol] -> ADP [cytosol] + Iron (Fe3+) [cytosol] + H+ [cytosol] + Phosphate [cytosol] | several | 3.6.3.30 | k141_258_145 or (k141_159_157 and k141_186_78) or (k141_159_234 and k141_186_78) or (k141_258_145 and k141_42_130) | -
CU1Opp: Cuprous Oxidase (Cu+1) | 4 Cu+ + 4 H+ + O2 -> 4 Copper + 2 H2O | periplasm | 1.16.3 | k141_159_286 | -
CU2tpp: Copper transport in via permease (no H+) | Copper [periplasm] -> Copper [cytosol] | several | - | k141_148_35 | -
CU2abcpp: Copper (Cu+2) ABC transporter (periplasm) | ATP [cytosol] + Copper [cytosol] + H2O [cytosol] -> ADP [cytosol] + Copper [periplasm] + H+ [cytosol] + Phosphate [cytosol] | several | 3.6.3.4 | k141_32_30 or k141_75_85 | -
CYANSTpp: Cyanide sulfurtransferase (periplasmic) | Hydrogen cyanide + Thiosulfate -> H+ + Sulfite + Thiocyanate | periplasm | 2.8.1.1 | k141_258_146 or k141_42_57 | -
DHBSZ3FEtonex: 23dhbsz3  Fe III import | 2-3-dihydroxybenzoylserine trimer-Fe-III [extracellular space] + H+ [periplasm] -> 2-3-dihydroxybenzoylserine trimer-Fe-III [periplasm] + H+ [cytosol] | several | - | (k141_148_1 and k141_148_2 and k141_211_150 and k141_23_7) or (k141_148_1 and k141_148_2 and k141_23_7 and k141_240_96) | -
DHBSZ3FEabcpp: 23dhbsz3 Fe III transport via ABC system periplasm | ATP [cytosol] + 2-3-dihydroxybenzoylserine trimer-Fe-III [periplasm] + H2O [cytosol] -> ADP [cytosol] + 2-3-dihydroxybenzoylserine trimer-Fe-III [cytosol] + H+ [cytosol] + Phosphate [cytosol] | several | - | k141_211_141 and k141_211_143 and k141_211_144 and k141_211_145 | -
FE3DHBZS3R: Fe(III)-(2,3-dihydroxybenzoylserine)3 reductase via NADPH | 2 2-3-dihydroxybenzoylserine trimer-Fe-III + NADPH -> 2 2-3-dihydroxybenzoylserine trimer + 2 Fe2+ + 3 H+ + NADP+ | cytosol | - | k141_148_59 | -
DHBZS3H: 23DHBS polymer hydrolase | 2-3-dihydroxybenzoylserine trimer + H2O -> 2-3-dihydroxybenzoylserine dimer + 2,3-dihydroxybenzoylserine + H+ | cytosol | - | k141_211_149 | -
DHBZS2H: 23DHBS polymer hydrolase | 2-3-dihydroxybenzoylserine dimer + H2O -> 2 2,3-dihydroxybenzoylserine + H+ | cytosol | - | k141_211_149 | -
FEDHBZS3R1: Fe3dhbzs3 Fe III reduction and offloading | FADH2 + 2 2-3-dihydroxybenzoylserine trimer-Fe-III -> 2 2-3-dihydroxybenzoylserine trimer + FAD + 2 Fe2+ + 4 H+ | cytosol | - | k141_211_149 | -
FEDHBZS3R2: Fe3dhbzs3 Fe III reduction and offloading | 2 2-3-dihydroxybenzoylserine trimer-Fe-III + Reduced FMN -> 2 2-3-dihydroxybenzoylserine trimer + 2 Fe2+ + FMN C17H19N4O9P + 4 H+ | cytosol | - | k141_211_149 | -
FEDHBZS3R3: Fe3dhbzs3 Fe III reduction and offloading | 2 2-3-dihydroxybenzoylserine trimer-Fe-III + Reduced riboflavin -> 2 2-3-dihydroxybenzoylserine trimer + 2 Fe2+ + 4 H+ + Riboflavin C17H20N4O6 | cytosol | - | k141_211_149 | -
FDMO: FMNH2-dependent monooxygenase | Reduced FMN + Isethionic acid + O2 -> FMN C17H19N4O9P + Glycolaldehyde + H2O + H+ + Sulfite | cytosol | 1.14.14.5 | k141_141_125 | -
FDMO2: FMNH2-dependent monooxygenase (methanesulfonate) | Reduced FMN + Methanesulfonate + O2 -> Formaldehyde + FMN C17H19N4O9P + H2O + H+ + Sulfite | cytosol | 1.14.14.34, 1.14.14.5 | k141_141_125 | -
FDMO3: FMNH2-dependent monooxygenase (ethanesulfonate) | Ethanesulfonate + Reduced FMN + O2 -> Acetaldehyde + FMN C17H19N4O9P + H2O + H+ + Sulfite | cytosol | - | k141_141_125 | -
FDMO4: FMNH2-dependent monooxygenase (butanesulfonate) | Butanesulfonate + Reduced FMN + O2 -> Butanal + FMN C17H19N4O9P + H2O + H+ + Sulfite | cytosol | 1.14.14.5 | k141_141_125 | -
FDMO6: FMNH2-dependent monooxygenase (sulfoacetate) | Reduced FMN + O2 + Sulfoacetate -> FMN C17H19N4O9P + Glyoxylate + H2O + H+ + Sulfite | cytosol | - | k141_141_125 | -
FE3DCITR5: Ferric-dicitrate reductase via nadph | 2 Fe(III)dicitrate + NADPH -> 4 Citrate + 2 Fe2+ + H+ + NADP+ | cytosol | - | k141_148_59 | -
FE3DCITabcpp: Iron transport from ferric-dicitrate via ABC system (periplasm) | ATP [cytosol] + Fe(III)dicitrate [periplasm] + H2O [cytosol] -> ADP [cytosol] + 2 Citrate [cytosol] + Iron (Fe3+) [cytosol] + H+ [cytosol] + Phosphate [cytosol] | several | - | k141_159_314 or (k141_159_314 and k141_159_315 and k141_159_316) or (k141_200_7 and k141_200_8 and k141_75_18) or (k141_39_10 and k141_39_11 and k141_39_12 and k141_39_13) | -
FE3DHBZSabcpp: Ferric 2,3-dihydroxybenzoylserine transport via ABC system (periplasm) | ATP [cytosol] + Ferric 2,3-dihydroxybenzoylserine [periplasm] + H2O [cytosol] -> ADP [cytosol] + Ferric 2,3-dihydroxybenzoylserine [cytosol] + H+ [cytosol] + Phosphate [cytosol] | several | - | k141_211_141 and k141_211_143 and k141_211_144 and k141_211_145 | -
FE3DHBZR: Release of Fe(III) from ferric 2,3-dihydroxybenzoylserine | Ferric 2,3-dihydroxybenzoylserine -> 2,3-dihydroxybenzoylserine + Iron (Fe3+) | cytosol | - | - | -
FE3HOXabcpp: Ferric-dicitrate transport via ABC system (periplasm) | ATP [cytosol] + Fe(III)hydroxamate [periplasm] + H2O [cytosol] -> ADP [cytosol] + Fe(III)hydroxamate [cytosol] + H+ [cytosol] + Phosphate [cytosol] | several | - | k141_159_314 and k141_159_315 and k141_159_316 | -
FE3HOXR1: Fe(III)hydroxamate reductase | FADH2 + 2 Fe(III)hydroxamate -> FAD + 2 Fe2+ + 2 Fe(III)hydoxamate, unloaded + 2 H+ | cytosol | - | - | -
FE3HOXUtex: Fe(III)hydroxamate unloaded secretion | Fe(III)hydoxamate, unloaded [cytosol] + H+ [periplasm] -> Fe(III)hydoxamate, unloaded [periplasm] + H+ [cytosol] | several | - | - | -
FE3HOXUtpp: Fe(III)hydroxamate unloaded secretion (extracellular) | Fe(III)hydoxamate, unloaded [periplasm] + H+ [periplasm] -> Fe(III)hydoxamate, unloaded [extracellular space] + H+ [cytosol] | several | - | - | -
FEENTERabcpp: Fe-enterobactin transport via ABC system (periplasm) | ATP [cytosol] + Fe-enterobactin [periplasm] + H2O [cytosol] -> ADP [cytosol] + Fe-enterobactin [cytosol] + H+ [cytosol] + Phosphate [cytosol] | several | 3.6.3.34 | k141_211_141 and k141_211_143 and k141_211_144 and k141_211_145 | -
ENTERES2: Enterochelin Esterase (Fe containing) | Fe-enterobactin + 3 H2O -> 3 2,3-dihydroxybenzoylserine + Iron (Fe3+) + 2 H+ | cytosol | - | k141_211_149 | -
FEENTERES: Enterochelin Esterase (Fe containing) | Fe-enterobactin + H2O + H+ -> 2-3-dihydroxybenzoylserine trimer-Fe-III | cytosol | - | k141_211_149 | -
FEENTERR1: Fe-enterobactin reduction (Fe(III)-unloading) | FADH2 + 2 Fe-enterobactin -> 2 Enterochelin + FAD + 2 Fe2+ + 2 H+ | cytosol | - | k141_211_149 | -
ENTERES: Enterochelin Esterase | Enterochelin + 3 H2O -> 3 2,3-dihydroxybenzoylserine + 2 H+ | cytosol | 3.1.1 | k141_211_149 | -
ENTERH: Enterobactin hydrolase | Enterochelin + H2O -> 2-3-dihydroxybenzoylserine trimer | cytosol | - | k141_211_149 | -
FEENTERR2: Fe-enterobactin reduction (Fe(III)-unloading) | 2 Fe-enterobactin + Reduced FMN -> 2 Enterochelin + 2 Fe2+ + FMN C17H19N4O9P + 2 H+ | cytosol | - | k141_211_149 | -
FEENTERR3: Fe-enterobactin reduction (Fe(III)-unloading) | 2 Fe-enterobactin + Reduced riboflavin -> 2 Enterochelin + 2 Fe2+ + 2 H+ + Riboflavin C17H20N4O6 | cytosol | - | k141_211_149 | -
FEENTERR4: Fe-enterobactin reduction via nadph | 2 Fe-enterobactin + NADPH -> 2 Enterochelin + 2 Fe2+ + H+ + NADP+ | cytosol | - | k141_148_59 | -
FEENTERtex: Enterochelin transport (secretion periplasm) | Enterochelin [periplasm] + H+ [periplasm] -> Enterochelin [extracellular space] + H+ [cytosol] | several | - | k141_148_28 | -
FEOXAMabcpp: Ferroxamine transport via ABC system (periplasm) | ATP [cytosol] + Generic ferrioxamine-Fe-III [periplasm] + H2O [cytosol] -> ADP [cytosol] + Generic ferrioxamine-Fe-III [cytosol] + H+ [cytosol] + Phosphate [cytosol] | several | - | k141_159_314 or (k141_159_314 and k141_159_315 and k141_159_316) or (k141_200_7 and k141_200_8 and k141_75_18) | -
FEOXAMR1: Ferroxamine reductase | FADH2 + 2 Generic ferrioxamine-Fe-III -> FAD + 2 Fe2+ + 2 Ferroxamine minus Fe(3) + 2 H+ | cytosol | - | k141_159_129 or k141_94_7 | -
FEOXAMUtpp: Ferroxamine (minus Fe3) secretion (to periplasm) | Ferroxamine minus Fe(3) [cytosol] + H+ [periplasm] -> Ferroxamine minus Fe(3) [periplasm] + H+ [cytosol] | several | - | - | -
FEOXAMUtex: Ferroxamine (minus Fe3) secretion (to extracellular) | Ferroxamine minus Fe(3) [periplasm] + H+ [periplasm] -> Ferroxamine minus Fe(3) [extracellular space] + H+ [cytosol] | several | - | - | -
FEOXAMR2: Ferroxamine reductase | 2 Generic ferrioxamine-Fe-III + Reduced FMN -> 2 Fe2+ + 2 Ferroxamine minus Fe(3) + FMN C17H19N4O9P + 2 H+ | cytosol | - | k141_159_129 or k141_94_7 | -
FEOXAMR3: Ferroxamine reductase | 2 Generic ferrioxamine-Fe-III + Reduced riboflavin -> 2 Fe2+ + 2 Ferroxamine minus Fe(3) + 2 H+ + Riboflavin C17H20N4O6 | cytosol | - | k141_159_129 or k141_94_7 | -
HG2abcpp: Mercury (Hg+2) ABC transporter (periplasm) | ATP [cytosol] + H2O [cytosol] + Mercury charged 2 [cytosol] -> ADP [cytosol] + H+ [cytosol] + Mercury charged 2 [periplasm] + Phosphate [cytosol] | several | - | k141_75_85 | -
HG2t3pp: Mercury (Hg+2) transport out via proton antiport (periplasm) | H+ [periplasm] + Mercury charged 2 [cytosol] -> H+ [cytosol] + Mercury charged 2 [periplasm] | several | - | k141_130_81 | -
MG2tpp: Magnesium (+2) transport in via diffusion | Magnesium [periplasm] -> Magnesium [cytosol] | several | - | k141_42_80 or k141_94_33 | -
MG2uabcpp: Magnesium (Mg+2) ABC transporter (ubtake, periplasm) | ATP [cytosol] + H2O [cytosol] + Magnesium [periplasm] -> ADP [cytosol] + H+ [cytosol] + Magnesium [cytosol] + Phosphate [cytosol] | several | 3.6.3.2 | k141_154_31 or k141_75_12 | -
MOBDabcpp: Molybdate transport via ABC system (periplasm) | ATP [cytosol] + H2O [cytosol] + Molybdate [periplasm] -> ADP [cytosol] + H+ [cytosol] + Molybdate [cytosol] + Phosphate [cytosol] | several | 3.6.3.29 | k141_61_42 or (k141_61_41 and k141_61_42) or (k141_186_76 and k141_186_77 and k141_186_78) or (k141_61_41 and k141_61_42 and k141_61_43) or (k141_130_84 and k141_186_76 and k141_186_77 and k141_186_78) or (k141_186_75 and k141_186_76 and k141_186_77 and k141_186_78) | -
N2Otpp: Nitrious oxide transport (diffusion) | Nitrous oxide [periplasm] <-> Nitrous oxide [cytosol] | several | - | none (spontaneous) | -
NAt3_1p5pp: Sodium proton antiporter (H:NA is 1.5) (periplasm) | 3 H+ [periplasm] + 2 Sodium [cytosol] -> 3 H+ [cytosol] + 2 Sodium [periplasm] | several | - | k141_65_59 | -
NAt3_2pp: Sodium proton antiporter (H:NA is 2) (periplasm) | 2 H+ [periplasm] + Sodium [cytosol] -> 2 H+ [cytosol] + Sodium [periplasm] | several | - | k141_159_183 | -
NAt3pp: Sodium transport out via proton antiport (cytoplasm to periplasm) | H+ [periplasm] + Sodium [cytosol] -> H+ [cytosol] + Sodium [periplasm] | several | - | k141_262_43 or k141_32_35 or k141_65_19 or k141_65_52 or k141_75_201 | -
NH4tpp: Ammonia reversible transport (periplasm) | Ammonium [periplasm] <-> Ammonium [cytosol] | several | - | k141_32_61 (can also be spontaneous) | -
NOtpp: NO transport (diffusion) | Nitric oxide [periplasm] <-> Nitric oxide [cytosol] | several | - | none (spontaneous) | -
O2tpp: O2 transport via diffusion (periplasm) | O2 [periplasm] <-> O2 [cytosol] | several | - | none (spontaneous) | -
PIt2rpp: Phosphate reversible transport via symport (periplasm) | H+ [periplasm] + Phosphate [periplasm] -> H+ [cytosol] + Phosphate [cytosol] | several | - | k141_185_59 or k141_75_39 | -
PItpp: Phosphate export via facillated diffusion (periplasm) | Phosphate [cytosol] -> Phosphate [periplasm] | several | - | k141_215_9 | -
PIuabcpp: Phosphate transport via ABC system (uptake, periplasm) | ATP [cytosol] + H2O [cytosol] + Phosphate [periplasm] -> ADP [cytosol] + H+ [cytosol] + 2 Phosphate [cytosol] | several | 3.6.3.27 | (k141_167_56 and k141_167_57 and k141_167_58) or (k141_167_56 and k141_167_57 and k141_167_58 and k141_167_59) | -
SALCHS4FEabcpp: Salmochelin S4 Fe III transport via ABC system periplasm | ATP [cytosol] + H2O [cytosol] + Salmochelin-S4-Fe-III [periplasm] -> ADP [cytosol] + H+ [cytosol] + Phosphate [cytosol] + Salmochelin-S4-Fe-III [cytosol] | several | - | k141_211_141 and k141_211_143 and k141_211_144 and k141_211_145 | -
SALCHS4FER2: Salmochelin S4 Fe III reduction Fe III unloading | Reduced FMN + 2 Salmochelin-S4-Fe-III -> 2 Fe2+ + FMN C17H19N4O9P + 4 H+ + 2 Salmochelin-S4 | cytosol | - | - | -
SALCHS4tex: Salmochelin S4 transport secretion periplasm | H+ [periplasm] + Salmochelin-S4 [periplasm] -> H+ [cytosol] + Salmochelin-S4 [extracellular space] | several | - | - | -
SELTt: Selenite transport via diffusion, cytosol | Selenite [extracellular space] <-> Selenite [cytosol] | several | - | - | -
SELabcpp: Selenatenate transport via ABC system (periplasm) | ATP [cytosol] + H2O [cytosol] + Selenate [periplasm] -> ADP [cytosol] + H+ [cytosol] + Phosphate [cytosol] + Selenate [cytosol] | several | - | (k141_130_84 and k141_186_76 and k141_186_78) or (k141_141_124 and k141_141_126 and k141_141_127) or (k141_32_143 and k141_32_144 and k141_32_145) or (k141_130_84 and k141_186_76 and k141_186_77 and k141_186_78) or (k141_186_75 and k141_186_76 and k141_186_77 and k141_186_78) | -
SELR: Selenate reductase | Menaquinol 8 + Selenate -> H2O + Menaquinone 8 + Selenite | cytosol | - | k141_254_104 or (k141_18_22 and k141_18_23) or (k141_18_22 and k141_18_23 and k141_18_24 and k141_18_25) | -
SELtpp: Selenate transport via proton symport (periplasm) | 2 H+ [periplasm] + Selenate [periplasm] -> 2 H+ [cytosol] + Selenate [cytosol] | several | - | k141_186_75 and k141_186_76 and k141_186_77 and k141_186_78 | -
SLNTabcpp: Selenite ABC transporter (periplasm) | ATP [cytosol] + H2O [cytosol] + Selenite [periplasm] -> ADP [cytosol] + H+ [cytosol] + Phosphate [cytosol] + Selenite [cytosol] | several | - | (k141_130_84 and k141_186_76 and k141_186_77 and k141_186_78) or (k141_186_75 and k141_186_76 and k141_186_77 and k141_186_78) | -
SLNTtpp: Selenite transport via proton symport (periplasm) | H+ [periplasm] + Selenite [periplasm] -> H+ [cytosol] + Selenite [cytosol] | several | - | k141_186_75 and k141_186_76 and k141_186_77 and k141_186_78 | -
SO4t2pp: Sulfate transport in via proton symport (periplasm to cytoplasm) | H+ [periplasm] + Sulfate [periplasm] -> H+ [cytosol] + Sulfate [cytosol] | several | - | k141_186_86 or k141_65_31 | -
SULabcpp: Sulfate transport via ABC system (periplasm) | ATP [cytosol] + H2O [cytosol] + Sulfate [periplasm] -> ADP [cytosol] + H+ [cytosol] + Phosphate [cytosol] + Sulfate [cytosol] | several | 3.6.3.25 | (k141_186_76 and k141_186_77 and k141_186_78) or (k141_61_41 and k141_61_42 and k141_61_43) or (k141_130_84 and k141_186_76 and k141_186_77 and k141_186_78) or (k141_186_75 and k141_186_76 and k141_186_77 and k141_186_78) | -
TSULabcpp: Thiosulfate transport via ABC system (periplasm) | ATP [cytosol] + H2O [cytosol] + Thiosulfate [periplasm] -> ADP [cytosol] + H+ [cytosol] + Phosphate [cytosol] + Thiosulfate [cytosol] | several | 3.6.3.25 | (k141_186_76 and k141_186_77 and k141_186_78) or (k141_130_84 and k141_186_76 and k141_186_77 and k141_186_78) or (k141_186_75 and k141_186_76 and k141_186_77 and k141_186_78) | -
CD2abcpp: Cadmium (Cd+2) ABC transporter (periplasm) | ATP [cytosol] + Cadmium [cytosol] + H2O [cytosol] -> ADP [cytosol] + Cadmium [periplasm] + H+ [cytosol] + Phosphate [cytosol] | several | 3.6.3.3, 3.6.3.46 | k141_75_85 | -
CD2tpp: Cadmium (+2) transport in via permease (no H+) | Cadmium [periplasm] -> Cadmium [cytosol] | several | - | k141_148_35 | -
CD2t3pp: Cadmium (Cd+2) transport out via proton antiport (periplasm) | Cadmium [cytosol] + H+ [periplasm] -> Cadmium [periplasm] + H+ [cytosol] | several | - | k141_130_81 or k141_61_54 | -
CLt3_2pp: Chloride transport out via proton antiport (2:1) (periplasm) | 2 Chloride [cytosol] + H+ [periplasm] -> 2 Chloride [periplasm] + H+ [cytosol] | several | - | k141_159_318 or k141_18_20 | -
CLtipp: Chloride ion transport in via diffusion (periplasm) | Chloride [periplasm] -> Chloride [cytosol] | several | - | k141_18_20 | -
COBALT2abcpp: Cobalt (Co+2) ABC transporter (periplasm) | ATP [cytosol] + Co2+ [cytosol] + H2O [cytosol] -> ADP [cytosol] + Co2+ [periplasm] + H+ [cytosol] + Phosphate [cytosol] | several | - | k141_75_85 or (k141_254_51 and k141_258_71) | -
COBALT2tpp: Cobalt transport in via permease (no H+) | Co2+ [periplasm] -> Co2+ [cytosol] | several | - | k141_148_35 or k141_42_80 or k141_94_33 | -
COBALT2t3pp: Cobalt (Co+2) transport out via proton antiport (periplasm) | Co2+ [cytosol] + H+ [periplasm] -> Co2+ [periplasm] + H+ [cytosol] | several | - | k141_130_81 or k141_61_54 | -
Cobalt2abcppI: Cobalt II transport via ABC system periplasm I | ATP [cytosol] + Co2+ [periplasm] + H2O [cytosol] -> ADP [cytosol] + Co2+ [cytosol] + H+ [cytosol] + Phosphate [cytosol] | several | - | k141_240_51 or k141_254_51 or (k141_254_51 and k141_258_71) | -
Kabcpp: Potassium ABC transporter (periplasm) | ATP [cytosol] + H2O [cytosol] + Potassium [periplasm] -> ADP [cytosol] + H+ [cytosol] + Potassium [cytosol] + Phosphate [cytosol] | several | 3.6.3.10, 3.6.3.12 | (k141_211_51 and k141_211_52 and k141_211_53) or (k141_211_51 and k141_211_52 and k141_211_53 and k141_211_54) | -
Kt3pp: Potassium transport out via proton antiport (periplasm) | H+ [periplasm] + Potassium [cytosol] -> H+ [cytosol] + Potassium [periplasm] | several | - | k141_159_214 or k141_186_198 or k141_262_43 or k141_32_35 or k141_65_19 or k141_65_52 or k141_75_201 | -
Kt2pp: Potassium transport in via proton symport (periplasm) | H+ [periplasm] + Potassium [periplasm] -> H+ [cytosol] + Potassium [cytosol] | several | - | k141_167_82 or k141_23_9 or k141_41_37 or (k141_41_37 and k141_42_40) or (k141_41_37 and k141_94_2) or (k141_41_37 and k141_42_40 and k141_94_2) | -
MN2t3pp: Manganese (Mn+2) transport out via proton antiport (periplasm) | H+ [periplasm] + Manganese [cytosol] -> H+ [cytosol] + Manganese [periplasm] | several | - | k141_130_81 or k141_61_54 | -
MN2tpp: Manganese transport in via permease (no H+) | Manganese [periplasm] -> Manganese [cytosol] | several | - | k141_148_35 | -
MNabc_1: Manganese Mn2 transport via ABC system periplasm | ATP [cytosol] + H2O [cytosol] + Manganese [periplasm] -> ADP [cytosol] + H+ [cytosol] + Manganese [cytosol] + Phosphate [cytosol] | several | 3.6.3.35 | k141_258_248 or (k141_258_248 and k141_258_249) or (k141_65_88 and k141_65_89 and k141_65_90) or (k141_65_88 and k141_65_89 and k141_65_90 and k141_65_91) | -
NI2abcpp: Nickle (Ni+2) ABC transporter (periplasm) | ATP [cytosol] + H2O [cytosol] + Nickel [cytosol] -> ADP [cytosol] + H+ [cytosol] + Nickel [periplasm] + Phosphate [cytosol] | several | 3.6.3.24 | k141_75_55 or k141_75_56 or k141_75_85 | -
NI2tpp: Nickel (+2) transport in via permease (no H+) | Nickel [periplasm] -> Nickel [cytosol] | several | - | k141_42_80 or k141_94_33 | -
NI2t3pp: Nickle (Ni+2) transport out via proton antiport (periplasm) | H+ [periplasm] + Nickel [cytosol] -> H+ [cytosol] + Nickel [periplasm] | several | - | k141_130_81 or k141_61_54 | -
NI2uabcpp: Nickel transport via ABC system (uptake, periplasm) | ATP [cytosol] + H2O [cytosol] + Nickel [periplasm] -> ADP [cytosol] + H+ [cytosol] + Nickel [cytosol] + Phosphate [cytosol] | several | 3.6.3.24 | k141_154_31 or k141_75_59 or (k141_254_51 and k141_258_71) or (k141_75_55 and k141_75_56 and k141_75_57 and k141_75_58 and k141_75_59) | -
NO2t2rpp: Nitrite transport in via proton symport, reversible (periplasm) | H+ [periplasm] + Nitrite [periplasm] -> H+ [cytosol] + Nitrite [cytosol] | several | - | k141_186_129 or k141_40_28 or k141_65_11 or k141_75_184 | -
NO3t7pp: Nitrate transport in via nitrite antiport (periplasm) | Nitrite [cytosol] + Nitrate [periplasm] -> Nitrite [periplasm] + Nitrate [cytosol] | several | - | k141_40_28 or k141_65_11 | -
ZN2abcpp: Zinc (Zn+2) ABC transporter, efflux (periplasm) | ATP [cytosol] + H2O [cytosol] + Zinc [cytosol] -> ADP [cytosol] + H+ [cytosol] + Phosphate [cytosol] + Zinc [periplasm] | several | 3.6.3.5 | k141_75_85 | -
ZN2tpp: Zinc transport in via permease (no H+) | Zinc [periplasm] -> Zinc [cytosol] | several | - | k141_148_35 | -
ZN2t3pp: Zinc (Zn+2) transport out via proton antiport (periplasm) | H+ [periplasm] + Zinc [cytosol] -> H+ [cytosol] + Zinc [periplasm] | several | - | k141_130_81 or k141_61_54 | -
ZNabcpp: Zinc (Zn+2) transport via ABC system (periplasm) | ATP [cytosol] + H2O [cytosol] + Zinc [periplasm] -> ADP [cytosol] + H+ [cytosol] + Phosphate [cytosol] + Zinc [cytosol] | several | 3.6.3.5 | k141_258_248 or (k141_258_247 and k141_258_249) or (k141_258_248 and k141_258_249) or (k141_258_247 and k141_258_248 and k141_258_249) | -